GCA_030284685.1 (dienerlab/2026_strain_course): 5-aminoimidazole ribonucleotide biosynthesis II
Organism: an organism or community that the file does not name
3 reactions and 3 genes.

1. 5-phosphoribosylamine:diphosphate phospho-alpha-D-ribosyltransferase (glutamate-amidating) (rxn00790_c0), EC 2.4.2.14
   H2O + PRPP + L-Glutamine -> PPi + H+ + L-Glutamate + 5-Phosphoribosylamine  (cytosol)
   Genes: JASUZV010000017_1_11
   KEGG R01072; MetaNetX MNXR100287

2. 5-Phospho-D-ribosylamine:glycine ligase (ADP-forming) (rxn02895_c0), EC 6.3.4.13
   ATP + Glycine + 5-Phosphoribosylamine -> Phosphate + H+ + ADP + GAR  (cytosol)
   Genes: JASUZV010000017_1_16
   KEGG R04144; MetaNetX MNXR103139

3. 2-(Formamido)-N1-(5-phosphoribosyl)acetamidine cyclo-ligase (ADP-forming) (rxn02937_c0), EC 6.3.3.1
   ATP + 5'-Phosphoribosylformylglycinamidine -> Phosphate + H+ + ADP + AIR  (cytosol)
   Genes: JASUZV010000017_1_12
   MetaNetX MNXR108734

Genes: JASUZV010000017_1_11, JASUZV010000017_1_16, JASUZV010000017_1_12